One subsystem of AGORA 1.03 Gemella haemolysans ATCC 10379, a genome-scale metabolic model of Gemella haemolysans ATCC 10379: 9 reactions and 11 genes.

- 5-amino-1-(5-phospho-D-ribosyl)imidazole + Water + Nicotinamide adenine dinucleotide => 4-Amino-2-methyl-5-phosphomethylpyrimidine + 2 Formate + 3 proton + Nicotinamide adenine dinucleotide - reduced in the cytosol. 4-amino-2-methyl-5-phosphomethylpyrimidine synthetase, no gene assigned.
- 4-Amino-2-methyl-5-phosphomethylpyrimidine + ATP => 2-Methyl-4-amino-5-hydroxymethylpyrimidine diphosphate + ADP in the cytosol. phosphomethylpyrimidine kinase (EC 2.7.4.7), encoded by 546270.5.peg.117.
- 2-Methyl-4-amino-5-hydroxymethylpyrimidine diphosphate + 4-Methyl-5-(2-phosphoethyl)-thiazole + proton => Diphosphate + Thiamin monophosphate in the cytosol. thiamine-phosphate diphosphorylase (EC 2.5.1.3), encoded by 546270.5.peg.119.
- ATP + Thiamin monophosphate => ADP + Thiamine diphosphate in the cytosol. thiamine-phosphate kinase (EC 2.7.4.16), encoded by g.2189.peg.566.
- ATP + L-cysteine + 1-deoxy-D-xylulose 5-phosphate + L-tyrosine => 4-Hydroxy-benzyl alcohol + 4-Methyl-5-(2-phosphoethyl)-thiazole + L-alanine + AMP + carbon dioxide + Water + proton + Diphosphate in the cytosol. thiazole phosphate synthesis, encoded by unknown genes and (g.2189.peg.331 or g.2189.peg.36 or g.2189.peg.779) and unknown gene.
- ATP + Thiamin => AMP + proton + Thiamine diphosphate in the cytosol. Thiamin Pyrophosphokinase (Ec 2.7.6.2), encoded by g.2189.peg.930.
- Water + Thiamin => 4-Amino-5-hydroxymethyl-2-methylpyrimidine + 4-Methyl-5-(2-hydroxyethyl)-thiazole + proton in the cytosol. thiaminase (EC 3.5.99.2), encoded by g.2189.peg.657 or (g.2189.peg.1055 or g.2189.peg.1601).
- 4-Amino-5-hydroxymethyl-2-methylpyrimidine + ATP => 4-Amino-2-methyl-5-phosphomethylpyrimidine + ADP + proton in the cytosol. hydroxymethylpyrimidine kinase (ATP) (EC 2.7.1.49), encoded by 546270.5.peg.117.
- 4-Methyl-5-(2-hydroxyethyl)-thiazole + ATP => 4-Methyl-5-(2-phosphoethyl)-thiazole + ADP + proton in the cytosol. hydroxyethylthiazole kinase (EC 2.7.1.50), encoded by g.2189.peg.93.

Subsystem: Thiamine metabolism